Vitamin B12 metabolism in Helicobacter pylori Hp P 11
Subsystem of AGORA2 Helicobacter pylori Hp P 11, a genome-scale metabolic model of Helicobacter pylori Hp P 11, version 2.01. It holds 10 reactions and 1 gene.
Reactions are grouped by the subsystem they have in other AGORA2 strains.

reaction | equation | compartment | EC | gene rule | PMID
CBIAT: Cobinamide adenyltransferase | ATP + Cobinamide + H+ <=> Adenosyl cobinamide + triphosphate(5-) | cytoplasm | 2.5.1.17 | - | -
ADOCBIK: Adenosyl cobinamide kinase | Adenosyl cobinamide + ATP => Adenosyl cobinamide phosphate + ADP + H+ | cytoplasm | 2.7.1.156 | - | -
ACBIPGT: Adenosyl cobinamide phosphate guanyltransferase | Adenosyl cobinamide phosphate + GTP + H+ => Adenosine-GDP-cobinamide + Diphosphate | cytoplasm | 2.7.1.156 | - | -
ADOCBLS: Adenosylcobalamin 5-phosphate synthase | Adenosine-GDP-cobinamide + N1-(alpha-D-ribosyl)-5,6-dimethylbenzimidazole => Adenosylcobalamin + GMP + H+ | cytoplasm | 3.1.3.73 | - | -
CPPPGO2: Oxygen Independent coproporphyrinogen-III oxidase | 2 S-Adenosyl-L-methionine + Coproporphyrinogen III => 2 CO2 + 2 5-Deoxyadenosine + 2 L-methionine + Protoporphyrinogen IX | cytoplasm | 1.3.99.22 | AYS06_RS04615 | -
PPPGO3: protoporphyrinogen oxidase (anaerobic) | 3 Fumarate + Protoporphyrinogen IX => Protoporphyrin + 3 Succinate | cytoplasm | 1.3.3.4 | - | -
RZ5PP: alpha-ribazole 5-phosphate phosphatase | N1-(5-Phospho-alpha-D-ribosyl)-5,6-dimethylbenzimidazole + H2O => phosphate + N1-(alpha-D-ribosyl)-5,6-dimethylbenzimidazole | cytoplasm | 3.1.3.- | - | -
UPP3MT: uroporphyrinogen methyltransferase | 2 S-Adenosyl-L-methionine + Uroporphyrinogen III => 2 S-Adenosyl-L-homocysteine + dihydrosirohydrochlorin + H+ | cytoplasm | 2.1.1.107 | - | -
SHCHD2: sirohydrochlorin dehydrogenase (NAD) | dihydrosirohydrochlorin + NAD+ => H+ + NADH + sirohydrochlorin | cytoplasm | 1.3.1.76, 2.1.1.107 | - | -
SHCHF: sirohydrochlorin ferrochelatase | Fe2+ + sirohydrochlorin => 3 H+ + Siroheme | cytoplasm | 2.1.1.107, 1.3.1.76, 4.99.1.4 | - | -